One subsystem of Roseibacterium-elongatum (paromita98/RECONSTRUCTION-OF-GENOME-SCALE-METABOLIC-MODEL), a genome-scale metabolic model of Roseicyclus elongatus: 11 reactions and 6 genes.

reaction | equation | compartment | EC | gene rule | PMID
hydrogen-carbonate:L-glutamine amido-ligase (ADP-forming, carbamate-phosphorylating) | H2O + 2 ATP + L-Glutamine + H2CO3 → Phosphate + 2 H+ + 2 ADP + L-Glutamate + Carbamoylphosphate | cytosol | 6.3.5.5, 2.7.2.9 | NZ_CP004372_1_2000218_1999097 and NZ_CP004372_1_249061_252318 | -
Carbamoyl-phosphate:L-aspartate carbamoyltransferase | Carbamoylphosphate + L-Aspartate ⇌ Phosphate + H+ + N-Carbamoyl-L-aspartate | cytosol | 2.1.3.2 | - | -
(S)-Dihydroorotate amidohydrolase | H2O + S-Dihydroorotate ⇌ H+ + N-Carbamoyl-L-aspartate | cytosol | 3.5.2.3 | NZ_CP004372_1_2403220_2402183 or NZ_CP004372_1_668741_669871 | -
rxn07456 | NH3 + 2 ATP + H2CO3 → Phosphate + 2 H+ + 2 ADP + Carbamoylphosphate | cytosol | 6.3.5.5, 2.7.2.9 | NZ_CP004372_1_2000218_1999097 and NZ_CP004372_1_249061_252318 | -
(S)-dihydroorotate:quinone oxidoreductase | S-Dihydroorotate + Ubiquinone-8 → Orotate + Ubiquinol-8 | cytosol | 1.3.5.2 | NZ_CP004372_1_3491599_3492615 | -
Orotidine-5'-phosphate:diphosphate phospho-alpha-D-ribosyl-transferase | PRPP + Orotate → PPi + H+ + Orotidylic acid | cytosol | 2.4.2.10 | NZ_CP004372_1_2402160_2401585 | -
orotidine-5'-phosphate carboxy-lyase (UMP-forming) | H+ + Orotidylic acid → CO2 + UMP | cytosol | 4.1.1.23 | - | -
dihydroorotic acid (menaquinone-8) | S-Dihydroorotate + Menaquinone 8 → Orotate + Menaquinol 8 | cytosol | 1.3.98.1, 1.3.3.1 | - | -
5-fluorouridine monophosphate:diphosphate phospho-alpha-D-ribosyl-transferase | PRPP + 5-FU → PPi + 5-Fluorouridine monophosphate | cytosol | 2.4.2.10 | NZ_CP004372_1_2402160_2401585 | -
Fumarate dependent DHORD | Fumarate + S-Dihydroorotate → Succinate + Orotate | cytosol | 1.3.98.1, 1.3.3.1 | - | -
Dihydroorotate dehydrogenase | O2 + S-Dihydroorotate → H2O2 + Orotate | cytosol | 1.3.98.1, 1.3.3.1 | - | -

Subsystem: UMP biosynthesis II